De Novo Triacylglycerol Biosynthesis TG(a-21:0/13:0/i-14:0) (SMP0110402, PW111445)

Organism: Bos taurus
Category: Metabolic

Description:
A triglyceride (TG, triacylglycerol, TAG, or triacylglyceride) is an ester derived from glycerol and three fatty acids. Triglycerides are the main constituents of body fat in humans and other animals, as well as vegetable fat. They are also present in the blood to enable the bidirectional transference of adipose fat and blood glucose from the liver, and are a major component of human skin oils (Wikipedia). De novo biosynthesis of triglycerides is also known as the phosphatidic acid pathway, and it is mainly associated with the liver and adipose tissue. All membrane-localized enzymes are coloured dark green in the image. First, dihydroxyacetone phosphate (or glycerone phosphate) from glycolysis is used by the cytosolic enzyme glycerol-3-phosphate dehydrogenase [NAD(+)] to synthesize sn-glycerol 3-phosphate. Second, the mitochondrial outer membrane enzyme glycerol-3-phosphate acyltransferase esterifies an acyl-group to the sn-1 position of sn-glycerol 3-phosphate to form 1-acyl-sn-glycerol 3-phosphate (lysophosphatidic acid or LPA). The next three steps are localized to the endoplasmic reticulum membrane. The enzyme 1-acyl-sn-glycerol-3-phosphate acyltransferase converts LPA into phosphatidic acid (1,2-diacyl-sn-glycerol 3-phosphate) by esterifying an acyl-group to the sn-2 position of the glycerol backbone. Next, magnesium-dependent phosphatidate phosphatase catalyzes the conversion of phosphatidic acid into diacylglycerol. Last, the enzyme diacylglycerol O-acyltransferase synthesizes triacylglycerol from diacylglycerol and a fatty acyl-CoA.

Proteins:
Glycerol-3-phosphate dehydrogenase [NAD(+)], cytoplasmic (GPD1, Q5EA88); Dihydroxyacetone phosphate acyltransferase (GNPAT, A4IF87); Lipin 1 (LPIN1, E1BPE8); Diacylglycerol O-acyltransferase 1 (DGAT1, Q8MK44); 1-acyl-sn-glycerol-3-phosphate acyltransferase alpha (AGPAT1, Q95JH2)

Metabolites:
Anteisoheneicosanoyl-CoA; Coenzyme A; DG(a-21:0/13:0/0:0); Dihydroxyacetone phosphate; Glycerol 3-phosphate; Hydrogen Ion; Isotetradecanoyl-CoA; LPA(a-21:0/0:0); NAD; NADH; PA(a-21:0/13:0); Phosphate; TG(a-21:0/13:0/i-14:0); Tridecanoyl-CoA; Water

Steps:
1. NADH + Dihydroxyacetone phosphate + Hydrogen Ion => NAD + Glycerol 3-phosphate; enzyme: Glycerol-3-phosphate dehydrogenase [NAD(+)], cytoplasmic (GPD1)
2. Anteisoheneicosanoyl-CoA + Glycerol 3-phosphate => Coenzyme A + LPA(a-21:0/0:0); enzyme: Dihydroxyacetone phosphate acyltransferase (GNPAT)
3. Transport: LPA(a-21:0/0:0) [Mitochondrial Outer Membrane] => LPA(a-21:0/0:0) [Endoplasmic Reticulum Membrane]
4. Tridecanoyl-CoA + LPA(a-21:0/0:0) => Coenzyme A + PA(a-21:0/13:0); enzyme: 1-acyl-sn-glycerol-3-phosphate acyltransferase alpha (AGPAT1)
5. PA(a-21:0/13:0) + Water => DG(a-21:0/13:0/0:0) + Phosphate; enzyme: Lipin 1 (LPIN1)
6. DG(a-21:0/13:0/0:0) + Isotetradecanoyl-CoA => Coenzyme A + TG(a-21:0/13:0/i-14:0); enzyme: Diacylglycerol O-acyltransferase 1 (DGAT1)

Linked pathways:
Glycolysis via Dihydroxyacetone phosphate